Xylene degradation in Acidimicrobium ferrooxidans (strain DSM 10331 / JCM 15462 / NBRC 103882 / ICP)
Subsystem of Path2Models BMID000000141888, a genome-scale metabolic model of Acidimicrobium ferrooxidans (strain DSM 10331 / JCM 15462 / NBRC 103882 / ICP). It holds 4 reactions and 6 genes.
The model assigns no subsystems; reactions are grouped by the KEGG pathway of their KEGG reaction, so a group may be only a fragment of its pathway. Arrows are two-way because the pipeline did not curate directions.

reaction | equation | compartment | EC | gene rule | PMID
R05247 | H(+) + NADH(2-) + dioxygen + p-cumate ⇌ cis-5,6-dihydroxy-4-isopropylcyclohexa-1,3-dienecarboxylate + NAD(+) | intracellular | 1.13.11.-, 1.14.12.- | Afer_0562 | -
acetaldehyde:NAD+ oxidoreductase (CoA-acetylating) | H(+) + NADH(2-) + acetyl-CoA(4-) ⇌ CoA + acetaldehyde + NAD(+) | intracellular | 1.2.1.10 | MetaCyc_GHMR_97_MONOMER or MetaCyc_GHMR_583_MONOMER or MetaCyc_GHMR_1226_MONOMER or MetaCyc_GHMR_1408_MONOMER | -
R05297 | 2-Hydroxy-cis-hex-2,4-dienoate + H2O ⇌ 4-hydroxy-2-oxohexanoate | intracellular | 4.2.1.132, 4.2.1.80 | MetaCyc_GHMR_1205_MONOMER | -
R05298 | pyruvate + propanal ⇌ 4-hydroxy-2-oxohexanoate | intracellular | 4.1.3.-, 4.1.3.39 | - | -